One subsystem of AGORA2 Escherichia coli 900105 10e, a genome-scale metabolic model of Escherichia coli 900105 10e, version 2.01: 18 reactions and 10 genes.

reaction | equation | compartment | EC | gene rule | PMID
Hydrolysis of L-alanyl-L-aspartate | L-alanyl-L-aspartate + H2O <=> L-alanine + L-aspartate | cytosol | 3.4.11.23 | (EC900105_RS20400 or WP_001018204.1) or EC900105_RS10025 or EC900105_RS01190 or EC900105_RS22290 or EC900105_RS04050 or EC900105_RS22800 or (EC900105_RS02040 or WP_000133582.1) or (EC900105_RS21630 or EC900105_RS22800) | -
Hydrolysis of L-alanyl-L-glutamine | L-alanyl-L-glutamine + H2O <=> L-alanine + L-glutamine | cytosol | 3.4.11.23 | (EC900105_RS20400 or WP_001018204.1) or EC900105_RS10025 or EC900105_RS01190 or EC900105_RS22290 or EC900105_RS04050 or EC900105_RS22800 or (WP_000133582.1 or EC900105_RS02040) or (EC900105_RS21630 or EC900105_RS22800) | -
Hydrolysis of L-alanyl-L-glutamate | L-alanyl-L-glutamate + H2O <=> L-alanine + L-glutamate | cytosol | 3.4.11.23 | (WP_001018204.1 or EC900105_RS20400) or EC900105_RS10025 or EC900105_RS01190 or EC900105_RS22290 or EC900105_RS04050 or EC900105_RS22800 or (WP_000133582.1 or EC900105_RS02040) or (EC900105_RS21630 or EC900105_RS22800) | -
Hydrolysis of L-alanylglycine | L-alanylglycine + H2O <=> L-alanine + Glycine | cytosol | 3.4.11.23 | (EC900105_RS20400 or WP_001018204.1) or EC900105_RS10025 or EC900105_RS01190 or EC900105_RS22290 or EC900105_RS04050 or EC900105_RS22800 or (EC900105_RS02040 or WP_000133582.1) or (EC900105_RS22800 or EC900105_RS21630) | -
Hydrolysis of L-alanyl-L-histidine | L-alanyl-L-histidine + H2O <=> L-alanine + L-histidine | cytosol | 3.4.11.23 | (EC900105_RS20400 or WP_001018204.1) or EC900105_RS10025 or EC900105_RS01190 or EC900105_RS22290 or EC900105_RS04050 or EC900105_RS22800 or (EC900105_RS02040 or WP_000133582.1) or (EC900105_RS21630 or EC900105_RS22800) | -
Hydrolysis of L-alanyl-L-leucine | L-alanyl-L-leucine + H2O <=> L-alanine + L-leucine | cytosol | 3.4.11.23 | (WP_001018204.1 or EC900105_RS20400) or EC900105_RS10025 or EC900105_RS01190 or EC900105_RS22290 or EC900105_RS04050 or EC900105_RS22800 or (WP_000133582.1 or EC900105_RS02040) or (EC900105_RS21630 or EC900105_RS22800) | -
Hydrolysis of L-alanyl-L-threonine | L-alanyl-L-threonine + H2O <=> L-alanine + L-threonine | cytosol | 3.4.11.23 | (WP_001018204.1 or EC900105_RS20400) or EC900105_RS10025 or EC900105_RS01190 or EC900105_RS22290 or EC900105_RS04050 or EC900105_RS22800 or (WP_000133582.1 or EC900105_RS02040) or (EC900105_RS22800 or EC900105_RS21630) | -
Hydrolysis of L-methionyl-L-alanine | H2O + L-methionyl-L-alanine <=> L-alanine + L-methionine | cytosol | 3.4.11.23 | (WP_001018204.1 or EC900105_RS20400) or EC900105_RS10025 or EC900105_RS01190 or EC900105_RS22290 or EC900105_RS04050 or EC900105_RS22800 or (EC900105_RS02040 or WP_000133582.1) or (EC900105_RS21630 or EC900105_RS22800) | -
Hydrolysis of Glycyl-L-methionine | Glycyl-L-methionine + H2O <=> Glycine + L-methionine | cytosol | 3.4.11.23 | (WP_001018204.1 or EC900105_RS20400) or EC900105_RS10025 or EC900105_RS01190 or EC900105_RS22290 or EC900105_RS04050 or EC900105_RS22800 or (EC900105_RS02040 or WP_000133582.1) or (EC900105_RS22800 or EC900105_RS21630) | -
Hydrolysis of Glycyl-L-asparagine | Glycyl-L-asparagine + H2O <=> L-asparagine + Glycine | cytosol | 3.4.11.23 | (WP_001018204.1 or EC900105_RS20400) or EC900105_RS10025 or EC900105_RS01190 or EC900105_RS22290 or EC900105_RS04050 or EC900105_RS22800 or (WP_000133582.1 or EC900105_RS02040) or (EC900105_RS22800 or EC900105_RS21630) | -
Hydrolysis of Glycyl-L-aspartate | Glycyl-L-aspartate + H2O <=> L-aspartate + Glycine | cytosol | 3.4.11.23 | (EC900105_RS20400 or WP_001018204.1) or EC900105_RS10025 or EC900105_RS01190 or EC900105_RS22290 or EC900105_RS04050 or EC900105_RS22800 or (EC900105_RS02040 or WP_000133582.1) or (EC900105_RS21630 or EC900105_RS22800) | -
Hydrolysis of Glycyl-L-glutamine | Glycyl-L-glutamine + H2O <=> L-glutamine + Glycine | cytosol | 3.4.11.23 | (EC900105_RS20400 or WP_001018204.1) or EC900105_RS10025 or EC900105_RS01190 or EC900105_RS22290 or EC900105_RS04050 or EC900105_RS22800 or (WP_000133582.1 or EC900105_RS02040) or (EC900105_RS22800 or EC900105_RS21630) | -
Hydrolysis of Glycyl-L-glutamate | Glycyl-L-glutamate + H2O <=> L-glutamate + Glycine | cytosol | 3.4.11.23 | (EC900105_RS20400 or WP_001018204.1) or EC900105_RS10025 or EC900105_RS01190 or EC900105_RS22290 or EC900105_RS04050 or EC900105_RS22800 or (WP_000133582.1 or EC900105_RS02040) or (EC900105_RS21630 or EC900105_RS22800) | -
Hydrolysis of Glycylleucine | Glycylleucine + H2O <=> Glycine + L-leucine | cytosol | 3.4.11.2 | (EC900105_RS20400 or WP_001018204.1) or EC900105_RS10025 or EC900105_RS01190 or EC900105_RS22290 or EC900105_RS04050 or EC900105_RS22800 or (WP_000133582.1 or EC900105_RS02040) or (EC900105_RS21630 or EC900105_RS22800) | -
Hydrolysis of Glycylphenylalanine | Glycylphenylalanine + H2O <=> Glycine + L-phenylalanine | cytosol | 3.4.11.2 | (EC900105_RS20400 or WP_001018204.1) or EC900105_RS10025 or EC900105_RS01190 or EC900105_RS22290 or EC900105_RS04050 or EC900105_RS22800 or (WP_000133582.1 or EC900105_RS02040) or (EC900105_RS22800 or EC900105_RS21630) | -
Hydrolysis of Prolylglycine | Glycylproline + H2O <=> Glycine + L-proline | cytosol | 3.4.13.18 | (WP_001018204.1 or EC900105_RS20400) or EC900105_RS10025 or EC900105_RS01190 or EC900105_RS22290 or EC900105_RS04050 or EC900105_RS22800 or (WP_000133582.1 or EC900105_RS02040) or (EC900105_RS22800 or EC900105_RS21630) | -
Hydrolysis of Glycyl-L-tyrosine | Glycyl-L-tyrosine + H2O <=> Glycine + L-tyrosine | cytosol | 3.4.11.23 | (WP_001018204.1 or EC900105_RS20400) or EC900105_RS10025 or EC900105_RS01190 or EC900105_RS22290 or EC900105_RS04050 or EC900105_RS22800 or (EC900105_RS02040 or WP_000133582.1) or (EC900105_RS22800 or EC900105_RS21630) | -
Gly-Cys aminopeptidase | Gly-Cys + H2O => L-cysteine + Glycine | cytosol | - | (WP_001018204.1 or EC900105_RS20400) or EC900105_RS10025 or EC900105_RS01190 or EC900105_RS22290 or EC900105_RS04050 or EC900105_RS22800 or (EC900105_RS02040 or WP_000133582.1) or (EC900105_RS21630 or EC900105_RS22800) | -

Subsystem: Peptide metabolism